Drug metabolism in Staphylococcus aureus M0633
Subsystem of AGORA2 Staphylococcus aureus M0633, a genome-scale metabolic model of Staphylococcus aureus M0633, version 2.01. It holds 7 reactions and 4 genes.

reaction | equation | compartment | EC | gene rule | PMID
5-aminosalicylic acid acetylation | 5-Aminosalicylic Acid (Mesalamine) [extracellular space] + Acetyl-CoA [cytosol] -> N-Acetyl-5-Aminosalicylic Acid [extracellular space] + CoA [cytosol] | several | - | 1158539.3.2710_49.peg | -
Glycerone Phosphate Phosphohydrolase (Fostamatinib) | O2 [extracellular space] + R788 (Fostamatinib) [extracellular space] -> CO2 [extracellular space] + H+ [cytosol] + phosphate [cytosol] + R406 [extracellular space] | several | - | 1158539.3.2639.peg | -
Chloramphenicol Microbiota nitroreduction | Chloramphenicol + H+ + NADPH <-> H2O + NADP+ + Nitrosochloramphenicol | cytosol | - | 1158539.3.2534.peg | -
Clonazepam Microbiota nitroreduction | Clonazepam + 3 H+ + 3 NADPH <-> 7-Aminoclonazepam + 2 H2O + 3 NADP+ | cytosol | - | 1158539.3.2534.peg | -
Cytidine Deaminase (Gemcitabine) | Gemcitabine + H2O + H+ -> 2,2-Difluorodeoxyuridine + Ammonium | cytosol | - | 1158539.3.1595.peg | -
5-aminosalicylic acid acetylation | Acetyl-CoA [cytosol] + Isoniazid [extracellular space] <-> N-Acetylisoniazid [extracellular space] + CoA [cytosol] | several | - | 1158539.3.2710_49.peg | -
Nitrazepam Microbiota nitroreduction | 3 H+ + 3 NADPH + Nitrazepam, Benzalin, Neozepam <-> 7-Amino Nitrozepam + 2 H2O + 3 NADP+ | cytosol | - | 1158539.3.2534.peg | -